KBase model GCF_001484605.1: D-Glutamine and D-glutamate metabolism
Organism: Pseudarthrobacter sulfonivorans
3 reactions and 3 genes.
The model file names no subsystems; reactions are grouped by the subsystem or pathway that their identifiers have in BiGG, VMH, KEGG or MetaCyc, so a group may be only a fragment of its pathway.

- ATP + L-Alanine + UDP-MurNAc -> ADP + Phosphate + H+ + UDP-N-acetylmuramoyl-L-alanine in the cytosol. UDP-N-acetylmuramate:L-alanine ligase (ADP-forming) (EC 6.3.2.8), encoded by AU252_RS02505.
- ATP + D-Glutamate + UDP-N-acetylmuramoyl-L-alanine -> ADP + Phosphate + H+ + UDP-N-acetylmuramoyl-L-alanyl-D-glutamate in the cytosol. UDP-N-acetylmuramoyl-L-alanine:D-glutamate ligase(ADP-forming) (EC 6.3.2.9), encoded by AU252_RS02520.
- L-Glutamate <-> D-Glutamate in the cytosol. glutamate racemase (EC 5.1.1.3), encoded by AU252_RS18850.